Enterobacter-Hormaechei (paromita98/RECONSTRUCTION-OF-GENOME-SCALE-METABOLIC-MODEL): PWY1ZNC-1
Organism: Enterobacter hormaechei
7 reactions and 4 genes.

reaction | equation | compartment | EC | gene rule | PMID
rxn00379_c0: ATP:sulfate adenylyltransferase | ATP + Sulfate ⇌ PPi + APS | cytosol | 2.7.7.4 | NZ_CP035385_1_3696504_3695083 and NZ_CP035385_1_3697422_3696517 | -
rxn00361_c0: ATP:adenylylsulfate 3'-phosphotransferase | ATP + APS → H+ + ADP + 3-phosphoadenylylsulfate | cytosol | 2.7.1.25 | NZ_CP035385_1_3695080_3694478 | -
rxn05239_c0: adenosine 3',5'-bisphosphate,sulfite:oxidized-thioredoxin oxidoreductase (3'-phosphoadenosine-5'-phosphosulfate -forming) | 3-phosphoadenylylsulfate + trdrd → H+ + Adenosine 3-5-bisphosphate + Sulfite + trdox | cytosol | 1.8.4.8 | NZ_CP035385_1_3700899_3700171 | -
rxn05902_c0: sulphite reductase | 6 H+ + Sulfite + 6 Reducedferredoxin → 3 H2O + H2S + 6 Oxidizedferredoxin | cytosol | 1.8.7.1 | - | -
rxn09069_c0: phosphoadenylyl-sulfate reductase (glutaredoxin) | 3-phosphoadenylylsulfate + glutaredoxin (reduced) → H+ + Adenosine 3-5-bisphosphate + Sulfite + glutaredoxin (oxidized) | cytosol | 1.8.4.8 | NZ_CP035385_1_3700899_3700171 | -
rxn03373_c0: ATP:selenate adenylyltransferase | ATP + Selenate → PPi + H+ + Adenylylselenate | cytosol | 2.7.7.4 | NZ_CP035385_1_3696504_3695083 and NZ_CP035385_1_3697422_3696517 | -
rxn03372_c0: ATP:adenylylsulfate 3'-phosphotransferase | ATP + Adenylylselenate → H+ + ADP + 3'-Phosphoadenylylselenate | cytosol | 2.7.1.25 | NZ_CP035385_1_3695080_3694478 | -